Taurine and hypotaurine metabolism - Streptococcus suis BM407 (serotype 2)
KEGG pathway ssb00430
Organism: Streptococcus suis BM407 (serotype 2) (Prokaryotes > Bacteria > Bacilli > Streptococcus)
Genes are placed on KEGG's reference pathway by orthology. The organism may not use every step.
Only part of this genome's gene assignments is listed here.
Class: Metabolism > Metabolism of other amino acids

## Phosphate acetyltransferase-acetate kinase pathway, acetyl-CoA => acetate (module M00579, complete in this genome)
1. Acetyl-CoA <=> Acetyl phosphate. Acetyl-CoA + Orthophosphate <=> CoA + Acetyl phosphate (R00230, EC 2.3.1.8). Catalysed by phosphate acetyltransferase: pta (SSUBM407_0868).
2. Acetyl phosphate <=> Acetate. ATP + Acetate <=> ADP + Acetyl phosphate (R00315, EC 2.7.2.1). Catalysed by acetate kinase: ackA (SSUBM407_0131).

## Modules complete in this genome
  Phosphate acetyltransferase-acetate kinase pathway, acetyl-CoA => acetate (M00579)
